Lactobacillus animalis KCTC 3501 (Tjmoutinho/Lactobacillus): Reactions with no subsystem (part 1 of 2)
Organism: Ligilactobacillus animalis KCTC 3501 = DSM 20602
323 reactions and 191 genes.

- H2O + N-Acyl-L-aspartate <=> L-Aspartate + Carboxylic acid in the cytosol. N-Acyl-L-aspartate amidohydrolase (EC 3.5.1.15), encoded by 930942_._3_._peg_._182.
- H2O + gly-asp-L <=> Glycine + L-Aspartate in the cytosol. aminopeptidase (EC 3.4.13.18), encoded by 930942_._3_._peg_._454 or 930942_._3_._peg_._863.
- H2O + Gly-Phe <=> Glycine + L-Phenylalanine in the cytosol. Gly-Phe aminopeptidase (EC 3.4.11.2), encoded by 930942_._3_._peg_._454 or 930942_._3_._peg_._863.
- H2O + L-alanylglycine <=> Glycine + L-Alanine in the cytosol. aminopeptidase (EC 3.4.13.18), encoded by 930942_._3_._peg_._454 or 930942_._3_._peg_._863.
- H2O + Gly-Tyr <=> Glycine + L-Tyrosine in the cytosol. Gly-Try aminopeptidase (EC 3.4.11.2), encoded by 930942_._3_._peg_._454 or 930942_._3_._peg_._863.
- H2O + Gly-Gln <=> Glycine + L-Glutamine in the cytosol. aminopeptidase (EC 3.4.13.18), encoded by 930942_._3_._peg_._454 or 930942_._3_._peg_._863.
- H2O + Gly-Cys <=> Glycine + L-Cysteine in the cytosol. Gly-Cys aminopeptidase (EC 3.4.11.2), encoded by 930942_._3_._peg_._454 or 930942_._3_._peg_._863.
- H2O + gly-glu-L <=> L-Glutamate + Glycine in the cytosol. methionyl aminopeptidase, encoded by 930942_._3_._peg_._454 or 930942_._3_._peg_._863.
- ATP + L-Glutamate + 10-Formyltetrahydrofolate => ADP + Phosphate + H+ + 10-Formyl-THF-L-glutamate in the cytosol. 10-Formyltetrahydrofolate:L-glutamate ligase (ADP-forming) (EC 6.3.2.12, 6.3.2.17), encoded by 930942_._3_._peg_._676 and 930942_._3_._peg_._676.
- H2O + ala-L-glu-L <=> L-Glutamate + L-Alanine in the cytosol. methionyl aminopeptidase, encoded by 930942_._3_._peg_._454 or 930942_._3_._peg_._863.
- 2-Oxoglutarate + 4-Hydroxy-L-glutamate <=> L-Glutamate + 4-Hydroxy-2-oxoglutarate in the cytosol. 4-Hydroxy-L-glutamate:2-oxoglutarate aminotransferase (EC 2.6.1.23), encoded by 930942_._3_._peg_._272 or 930942_._3_._peg_._982.
- ATP + L-Glutamate + H+ <=> ADP + L-Glutamyl 1-phosphate in the cytosol. ATP:L-glutamate 1-phosphotransferase (EC 2.7.2.13), encoded by 930942_._3_._peg_._1180.
- 41.2914 ATP + 0.00793966 NAD + 0.00793966 NADP + 0.00793966 CoA + 0.00793966 FAD + 0.00793966 Pyridoxal phosphate + 0.00793966 S-Adenosyl-L-methionine + 0.261005 L-Glutamate + 0.00793966 Heme + 0.00793966 Mn2+ + 0.409331 Glycine + 0.00793966 Zn2+ + 0.267561 L-Alanine + 0.0424026 GTP + 0.323695 L-Lysine + 0.148326 L-Aspartate + 0.00793966 GSH + 0.00793966 Sulfate + 0.193398 L-Arginine + 0.0261242 CTP + 0.261005 L-Glutamine + 0.216753 L-Serine + 0.00793966 TPP + 0.00793966 Cu2+ + 0.113498 L-Methionine + 0.0282247 UTP + 0.00793966 Ca2+ + 0.0544956 L-Tryptophan + 0.176189 L-Phenylalanine + 41.257 H+ + 0.11104 L-Tyrosine + 0.056954 L-Cysteine + 0.00793966 Tetrahydrofolate + 0.00793966 Cl- + 0.34746 L-Leucine + 0.0158353 dATP + 0.00793966 Putrescine + 0.0819482 L-Histidine + 0.161028 L-Proline + 0.148326 L-Asparagine + 0.00793966 Co2+ + 0.307716 L-Valine + 0.186842 L-Threonine + 0.00793966 Calomide + 0.00793966 10-Formyltetrahydrofolate + 0.00793966 K+ + 0.00793966 Riboflavin + 0.0110406 dGTP + 0.00793966 Mg + 0.00793966 Spermidine + 0.270429 L-Isoleucine + 0.00793966 5-Methyltetrahydrofolate + 0.0110406 dCTP + 0.0158353 TTP + 0.00793966 Siroheme + 0.00180606 Bactoprenyl diphosphate + 0.00793966 Fe2+ + 0.00793966 fe3 + 0.00180606 tcam + 0.00793966 ACP + 0.00793966 2-Demethylmenaquinone 8 + 0.00793966 Menaquinone 8 + 0.00858713 phosphatidylethanolamine dioctadecanoyl + 0.00858713 Phosphatidylglycerol dioctadecanoyl + 0.00793966 Ubiquinone-8 + 0.00180606 Peptidoglycan polymer (n subunits) + 0.00180606 glycerol teichoic acid (n=45), linked, unsubstituted + 0.00180606 glycerol teichoic acid (n=45), linked, D-ala substituted + 0.00180606 glycerol teichoic acid (n=45), linked, glucose substituted + 0.00858713 Diisoheptadecanoylphosphatidylethanolamine + 0.00858713 Dianteisoheptadecanoylphosphatidylethanolamine + 0.00858713 Diisoheptadecanoylphosphatidylglycerol + 0.00858713 Dianteisoheptadecanoylphosphatidylglycerol + 0.00180606 Stearoyllipoteichoic acid (n=24), linked, unsubstituted + 0.00180606 Isoheptadecanoyllipoteichoic acid (n=24), linked, unsubstituted + 0.00180606 Anteisoheptadecanoyllipoteichoic acid (n=24), linked, unsubstituted + 0.00180606 Stearoyllipoteichoic acid (n=24), linked, glucose substituted + 0.00180606 Isoheptadecanoyllipoteichoic acid (n=24), linked, glucose substituted + 0.00180606 Anteisoheptadecanoyllipoteichoic acid (n=24), linked, glucose substituted + 0.00180606 Stearoyllipoteichoic acid (n=24), linked, N-acetyl-D-glucosamine + 0.00180606 Isoheptadecanoyllipoteichoic acid (n=24), linked, N-acetyl-D-glucosamine + 0.00180606 Anteisoheptadecanoyllipoteichoic acid (n=24), linked, N-acetyl-D-glucosamine + 0.00180606 Stearoyllipoteichoic acid (n=24), linked, D-alanine substituted + 0.00180606 Isoheptadecanoyllipoteichoic acid (n=24), linked, D-alanine substituted + 0.00180606 Anteisoheptadecanoyllipoteichoic acid (n=24), linked, D-alanine substituted + 0.00858713 Stearoylcardiolipin (B. subtilis) + 0.00858713 Isoheptadecanoylcardiolipin (B. subtilis) + 0.00858713 Anteisoheptadecanoylcardiolipin (B. subtilis) + Protein biosynthesis + DNA replication + RNA transcription => 45.354 H2O + 41.257 ADP + 41.2491 Phosphate + 0.184898 PPi + 0.00793966 Dimethylbenzimidazole + 0.00793966 Cobinamide + Biomass + 0.00793966 apo-ACP + 0.00722423 Peptidoglycan polymer (n-1 subunits) in the cytosol. GramPositiveBiomass auto biomass, no gene assigned.
- Undecaprenyl-diphospho-N-acetylmuramoyl--N-acetylglucosamine-L-ala-D-glu-meso-2-6-diaminopimeloyl-D-ala-D-ala + Peptidoglycan polymer (n-1 subunits) <=> Bactoprenyl diphosphate + Peptidoglycan polymer (n subunits) in the cytosol. Peptidoglycan subunit synthesis, encoded by 930942_._3_._peg_._1122 or 930942_._3_._peg_._977.
- Prenol-45n teichoic acid-glucose substituted + Peptidoglycan polymer (n-1 subunits) => H+ + Undecaprenylphosphate + glycerol teichoic acid (n=45), linked, glucose substituted in the cytosol. Teichoic acid (glucose substituted) export (EC 3.6.3.40), no gene assigned.
- Prenol-45n teichoic acid + Peptidoglycan polymer (n-1 subunits) => H+ + Undecaprenylphosphate + glycerol teichoic acid (n=45), linked, unsubstituted in the cytosol. Teichoic acid (unsubstituted) export (EC 3.6.3.40), no gene assigned.
- Prenol-45n teichoic acid-alanine substituted + Peptidoglycan polymer (n-1 subunits) => H+ + Undecaprenylphosphate + glycerol teichoic acid (n=45), linked, D-ala substituted in the cytosol. Teichoic acid (D-alanine substituted) export (EC 3.6.3.40), no gene assigned.
- H2O + ala-L-Thr-L <=> L-Alanine + L-Threonine in the cytosol. methionyl aminopeptidase, encoded by 930942_._3_._peg_._454 or 930942_._3_._peg_._863.
- H2O + Ala-Gln <=> L-Alanine + L-Glutamine in the cytosol. aminopeptidase (EC 3.4.13.18), encoded by 930942_._3_._peg_._454 or 930942_._3_._peg_._863.
- H2O + ala-L-asp-L <=> L-Alanine + L-Aspartate in the cytosol. aminopeptidase (EC 3.4.13.18), encoded by 930942_._3_._peg_._454 or 930942_._3_._peg_._863.
- H2O + Ala-His <=> L-Alanine + L-Histidine in the cytosol. aminopeptidase (EC 3.4.13.18), encoded by 930942_._3_._peg_._454 or 930942_._3_._peg_._863.
- H2O + H+ + met-L-ala-L <=> L-Alanine + L-Methionine in the cytosol. methionyl aminopeptidase, encoded by 930942_._3_._peg_._454 or 930942_._3_._peg_._863.
- H2O + Gly-Met <=> Glycine + L-Methionine in the cytosol. aminopeptidase (EC 3.4.13.18), encoded by 930942_._3_._peg_._454 or 930942_._3_._peg_._863.
- H2O + Gly-Leu <=> Glycine + L-Leucine in the cytosol. Gly-Leu aminopeptidase (EC 3.4.11.2), encoded by 930942_._3_._peg_._454 or 930942_._3_._peg_._863.
- H2O + Glycodeoxycholate <=> Glycine + Deoxycholate in the cytosol. Glycodeoxycholate amidohydrolase (EC 3.5.1.24), encoded by 930942_._3_._peg_._1065 or 930942_._3_._peg_._1316.
- H2O + gly-asn-L <=> Glycine + L-Asparagine in the cytosol. methionyl aminopeptidase, encoded by 930942_._3_._peg_._454 or 930942_._3_._peg_._863.
- H2O + Taurodeoxycholate <=> Taurine + Deoxycholate in the cytosol. Taurodeoxycholate amidohydrolase (EC 3.5.1.24), encoded by 930942_._3_._peg_._1065 or 930942_._3_._peg_._1316.
- ATP + L-Tyrosine + L-Cysteine + 1-deoxy-D-xylulose5-phosphate => H2O + CO2 + PPi + AMP + L-Alanine + 2 H+ + 4-Methyl-5--2-phosphoethyl-thiazole + 4-Hydroxy-benzylalcohol in the cytosol. thiazole phosphate synthesis, encoded by 930942_._3_._peg_._709.
- H2O + O-Acylcarnitine <=> Carboxylic acid + H+ + Carnitine in the cytosol. O-Acylcarnitine acylhydrolase (EC 3.1.1.28), encoded by 930942_._3_._peg_._1159.
- H2O + Acyl-CoA <=> CoA + Carboxylic acid + 2 H+ in the cytosol. Acyl-CoA hydrolase (EC 3.1.2.18, 3.1.2.19, 3.1.2.20), encoded by 930942_._3_._peg_._1635.
- H2O + Amide <=> NH3 + Carboxylic acid in the cytosol. rxn07056 (EC 3.5.1.1, 3.5.1.12, 3.5.1.19), encoded by 930942_._3_._peg_._1757.
- 24 UDP-glucose + Palmitoyllipoteichoic acid (n=24), linked, unsubstituted <=> 24 UDP + Palmitoyllipoteichoic acid (n=24), linked, glucose substituted in the cytosol. palmitoyl-lipoteichoic acid synthesis (n=24), linked, glucose substituted (EC 2.4.1.52), encoded by 930942_._3_._peg_._1710.
- CoA + Myristoyl-ACP <=> Myristoyl-CoA + ACP in the cytosol. [Acyl-carrier-protein] acetyltransferase, encoded by 930942_._3_._peg_._588.
- CoA + H+ + Octodecanoyl-ACP <=> strcoa + ACP in the cytosol. stearyl-ACP:[acyl-carrier-protein] transferase (EC 2.3.1.3), encoded by 930942_._3_._peg_._588.
- CoA + 2 H+ + 13-methyl-tetra-decanoyl-ACP <=> fa3coa + ACP in the cytosol. 13-methyl-tetra-decanoyl-ACP:[acyl-carrier-protein] transferase (EC 2.3.1.0), encoded by 930942_._3_._peg_._588.
- 2-Methylbutyryl-CoA + ACP <=> CoA + H+ + 2-methylbutyryl-ACP in the cytosol. 2-methylbutanoyl-CoA:[acyl-carrier-protein] transferase (EC 2.3.1.0), encoded by 930942_._3_._peg_._588.
- Malonyl-acyl-carrierprotein- + 2-methylbutyryl-ACP => CO2 + ACP + 4-methyl-3-oxo-hexanoyl-ACP in the cytosol. 4-methyl-3-oxo-hexanoyl-ACP:malonyl-[acyl-carrier-protein] C-acyltransferase (decarboxylating) (EC 2.3.1.0), encoded by (930942_._3_._peg_._536 or 930942_._3_._peg_._586) and 930942_._3_._peg_._590.
- Isobutyryl-CoA + ACP <=> CoA + H+ + isobutyryl-ACP in the cytosol. 2-methylpropionyl-CoA:[acyl-carrier-protein] transferase (EC 2.3.1.0), encoded by 930942_._3_._peg_._588.
- Malonyl-acyl-carrierprotein- + isobutyryl-ACP => CO2 + ACP + 4-methyl-3-oxo-pentanoyl-ACP in the cytosol. 2-methylpropionyl-ACP:malonyl-[acyl-carrier-protein] C-acyltransferase (decarboxylating) (EC 2.3.1.0), encoded by (930942_._3_._peg_._536 or 930942_._3_._peg_._586) and 930942_._3_._peg_._590.
- CoA + 2 H+ + 14-methyl-hexa-decanoyl-ACP <=> fa12coa + ACP in the cytosol. 14-methyl-hexa-decanoyl-ACP:[acyl-carrier-protein] transferase (EC 2.3.1.0), encoded by 930942_._3_._peg_._588.
- Glycerol-3-phosphate + fa12coa => CoA + 1-anteisoheptadecanoyl-sn-glycerol 3-phosphate in the cytosol. anteisoheptadecanoyl-glycerol-3-phosphate O-acyltransferase (EC 2.3.1.15), no gene assigned.
- fa12coa + 1-anteisoheptadecanoyl-sn-glycerol 3-phosphate => CoA + H+ + 1,2-dianteisoheptadecanoyl-sn-glycerol 3-phosphate in the cytosol. anteisoheptadecanoyl-1-acylglycerol-3-phosphate O-acyltransferase (EC 2.3.1.51), no gene assigned.
- ATP + 1,2-Dianteisoheptadecanoyl-sn-glycerol <=> ADP + 1,2-dianteisoheptadecanoyl-sn-glycerol 3-phosphate in the cytosol. anteisoheptadecanoyl-Diacylglycerol kinase (EC 2.7.1.107), encoded by 930942_._3_._peg_._1023.
- CTP + 1,2-dianteisoheptadecanoyl-sn-glycerol 3-phosphate <=> PPi + H+ + CDP-1,2-dianteisoheptadecanoylglycerol in the cytosol. anteisoheptadecanoyl-phosphatidate cytidylyltransferase (EC 2.7.7.41), encoded by 930942_._3_._peg_._1061.
- Glycerol-3-phosphate + CDP-1,2-dianteisoheptadecanoylglycerol <=> CMP + Dianteisoheptadecanoylphosphatidylglycerophosphate in the cytosol. anteisoheptadecanoyl-CDPdiacylglycerol:sn-glycerol-3-phosphate 3-phosphatidyltransferase (EC 2.7.8.5), encoded by 930942_._3_._peg_._1148.
- H2O + Dianteisoheptadecanoylphosphatidylglycerophosphate => Phosphate + H+ + Dianteisoheptadecanoylphosphatidylglycerol in the cytosol. anteisoheptadecanoyl-Phosphatidylglycerophosphate phosphohydrolase (EC 3.1.3.27), no gene assigned.
- 2 Dianteisoheptadecanoylphosphatidylglycerol => Glycerol + Anteisoheptadecanoylcardiolipin (B. subtilis) in the cytosol. anteisoheptadecanoyl-cardiolipin synthase, no gene assigned.
- H2O + Glycerophosphoglycerol <=> H+ + Glycerol-3-phosphate + Glycerol in the cytosol. Glycerophosphodiester phosphodiesterase (Glycerophosphoglycerol) (EC 3.1.4.46), encoded by 930942_._3_._peg_._1101.
- Glycerol-3-phosphate + CDP-1,2-diisopentadecanoylglycerol <=> CMP + Diisopentadecanoylphosphatidylglycerophosphate in the cytosol. isopentadecanoyl-CDPdiacylglycerol:sn-glycerol-3-phosphate 3-phosphatidyltransferase (EC 2.7.8.5), encoded by 930942_._3_._peg_._1148.
- H2O + 2-dodecanoyl-sn-glycerol 3-phosphate <=> 2 H+ + Glycerol-3-phosphate + ddca in the cytosol. Lysophospholipase L2 (2-acylglycerophosphotidate, n-C12:0) (EC 3.1.1.5), encoded by 930942_._3_._peg_._1287.
- H2O + 1-dodecanoyl-sn-glycerol 3-phosphate <=> H+ + Glycerol-3-phosphate + ddca in the cytosol. Lysophospholipase L1 (2-acylglycerophosphotidate, n-C12:0) (periplasm) (EC 3.1.1.5), encoded by 930942_._3_._peg_._1287.
- H2O + 2-octadec-11-enoyl-sn-glycerol 3-phosphate <=> 2 H+ + Glycerol-3-phosphate + octadecenoate in the cytosol. Lysophospholipase L2 (2-acylglycerophosphotidate, n-C18:1) (EC 3.1.1.5), encoded by 930942_._3_._peg_._1287.
- H2O + 1-octadec-11-enoyl-sn-glycerol 3-phosphate <=> 2 H+ + Glycerol-3-phosphate + octadecenoate in the cytosol. Lysophospholipase L1 (2-acylglycerophosphotidate, n-C18:1) (periplasm) (EC 3.1.1.5), encoded by 930942_._3_._peg_._1287.
- Glycerol-3-phosphate + CDP-1,2-dianteisopentadecanoylglycerol <=> CMP + Dianteisopentadecanoylphosphatidylglycerophosphate in the cytosol. anteisopentadecanoyl-CDPdiacylglycerol:sn-glycerol-3-phosphate 3-phosphatidyltransferase (EC 2.7.8.5), encoded by 930942_._3_._peg_._1148.
- H2O + 1-hexadecanoyl-sn-glycerol 3-phosphate <=> 2 H+ + Glycerol-3-phosphate + Palmitate in the cytosol. Lysophospholipase L1 (2-acylglycerophosphotidate, n-C16:0) (periplasm) (EC 3.1.1.5), encoded by 930942_._3_._peg_._1287.
- Glycerol-3-phosphate + CDP-1,2-dihexadecanoylglycerol <=> CMP + Phosphatidylglycerophosphate dihexadecanoyl in the cytosol. Phosphatidylglycerol synthase (n-C16:0) (EC 2.7.8.5), encoded by 930942_._3_._peg_._1148.
- Glycerol-3-phosphate + CDP-1,2-dioctadec-11-enoylglycerol <=> CMP + Phosphatidylglycerophosphate dioctadec-11-enoyl in the cytosol. Phosphatidylglycerol synthase (n-C18:1) (EC 2.7.8.5), encoded by 930942_._3_._peg_._1148.
- H2O + 2-octadecanoyl-sn-glycerol 3-phosphate <=> 2 H+ + Glycerol-3-phosphate + ocdca in the cytosol. Lysophospholipase L2 (2-acylglycerophosphotidate, n-C18:0) (EC 3.1.1.5), encoded by 930942_._3_._peg_._1287.
- Glycerol-3-phosphate + Q <=> Glycerone-phosphate + QH2 in the cytosol. sn-glycerol 3-phosphate:ubiquinone oxidoreductase (EC 1.1.5.3), encoded by 930942_._3_._peg_._308.
- Glycerol-3-phosphate + Chinone <=> Glycerone-phosphate + Quinol in the cytosol. sn-glycerol 3-phosphate:quinone oxidoreductase (EC 1.1.5.3), encoded by 930942_._3_._peg_._308.
- H2O + Arbutin-6P <=> D-glucose-6-phosphate + Quinol in the cytosol. Arbutin 6-phosphate glucohydrolase (EC 3.2.1.86), encoded by 930942_._3_._peg_._1257 or 930942_._3_._peg_._140 or 930942_._3_._peg_._1556.
- D-glucose-6-phosphate <=> D-fructose-6-phosphate in the cytosol. D-glucose-6-phosphate aldose-ketose-isomerase (EC 5.3.1.9), encoded by 930942_._3_._peg_._29.
- ITP + D-fructose-6-phosphate <=> H+ + IDP + D-fructose-1,6-bisphosphate in the cytosol. ITP:D-fructose-6-phosphate 1-phosphotransferase (EC 2.7.1.11), encoded by 930942_._3_._peg_._1145 or 930942_._3_._peg_._1662.
- UTP + D-fructose-6-phosphate <=> UDP + H+ + D-fructose-1,6-bisphosphate in the cytosol. UTP:D-fructose-6-phosphate 1-phosphotransferase (EC 2.7.1.11), encoded by 930942_._3_._peg_._1145 or 930942_._3_._peg_._1662.
- ADP + D-fructose-6-phosphate <=> AMP + 2 H+ + D-fructose-1,6-bisphosphate in the cytosol. ADP:D-fructose-6-phosphate 1-phosphotransferase (EC 2.7.1.146), encoded by 930942_._3_._peg_._1483 or 930942_._3_._peg_._18.
- CTP + D-fructose-6-phosphate <=> H+ + CDP + D-fructose-1,6-bisphosphate in the cytosol. CTP:D-fructose-6-phosphate 1-phosphotransferase (EC 2.7.1.11), encoded by 930942_._3_._peg_._1145 or 930942_._3_._peg_._1662.
- ATP + D-Fructose <=> ADP + H+ + D-fructose-6-phosphate in the cytosol. ATP:D-fructose 6-phosphotransferase (EC 2.7.1.1, 2.7.1.4), encoded by 930942_._3_._peg_._1748.
- D-mannose-6-phosphate <=> D-fructose-6-phosphate in the cytosol. D-mannose-6-phosphate aldose-ketose-isomerase (EC 5.3.1.8), encoded by 930942_._3_._peg_._624.
- H2O + 1-octadecanoyl-sn-glycerol 3-phosphate <=> H+ + Glycerol-3-phosphate + ocdca in the cytosol. Lysophospholipase L1 (2-acylglycerophosphotidate, n-C18:0) (periplasm) (EC 3.1.1.5), encoded by 930942_._3_._peg_._1287.
- Glycerol-3-phosphate + CDP-1,2-diisohexadecanoylglycerol <=> CMP + Diisohexadecanoylphosphatidylglycerophosphate in the cytosol. isohexadecanoyl-CDPdiacylglycerol:sn-glycerol-3-phosphate 3-phosphatidyltransferase (EC 2.7.8.5), encoded by 930942_._3_._peg_._1148.
- H2O + 2-hexadec-9-enoyl-sn-glycerol 3-phosphate <=> 2 H+ + Glycerol-3-phosphate + hexadecenoate in the cytosol. Lysophospholipase L2 (2-acylglycerophosphotidate, n-C16:1) (EC 3.1.1.5), encoded by 930942_._3_._peg_._1287.
- Glycerol-3-phosphate + CDP-1,2-dioctadecanoylglycerol <=> CMP + Phosphatidylglycerophosphate dioctadecanoyl in the cytosol. Phosphatidylglycerol synthase (n-C18:0) (EC 2.7.8.5), encoded by 930942_._3_._peg_._1148.
- H2O + 2-hexadecanoyl-sn-glycerol 3-phosphate <=> 2 H+ + Glycerol-3-phosphate + Palmitate in the cytosol. Lysophospholipase L2 (2-acylglycerophosphotidate, n-C16:0) (EC 3.1.1.5), encoded by 930942_._3_._peg_._1287.
- Glycerol-3-phosphate + CDP-1,2-ditetradec-7-enoylglycerol <=> CMP + Phosphatidylglycerophosphate ditetradec-7-enoyl in the cytosol. Phosphatidylglycerol synthase (n-C14:1) (EC 2.7.8.5), encoded by 930942_._3_._peg_._1148.
- H2O + 2-tetradecanoyl-sn-glycerol 3-phosphate <=> 2 H+ + Glycerol-3-phosphate + Myristic acid in the cytosol. Lysophospholipase L2 (2-acylglycerophosphotidate, n-C14:0) (EC 3.1.1.5), encoded by 930942_._3_._peg_._1287.
- Glycerol-3-phosphate + CDP-1,2-ditetradecanoylglycerol <=> CMP + Phosphatidylglycerophosphate ditetradecanoyl in the cytosol. Phosphatidylglycerol synthase (n-C14:0) (EC 2.7.8.5), encoded by 930942_._3_._peg_._1148.
- Glycerol-3-phosphate + CDP-1,2-diisoheptadecanoylglycerol <=> CMP + Diisoheptadecanoylphosphatidylglycerophosphate in the cytosol. isoheptadecanoyl-CDPdiacylglycerol:sn-glycerol-3-phosphate 3-phosphatidyltransferase (EC 2.7.8.5), encoded by 930942_._3_._peg_._1148.
- H2O + Diisoheptadecanoylphosphatidylglycerophosphate => Phosphate + H+ + Diisoheptadecanoylphosphatidylglycerol in the cytosol. isoheptadecanoyl-Phosphatidylglycerophosphate phosphohydrolase (EC 3.1.3.27), no gene assigned.
- 2 Diisoheptadecanoylphosphatidylglycerol => Glycerol + Isoheptadecanoylcardiolipin (B. subtilis) in the cytosol. isoheptadecanoyl-cardiolipin synthase, no gene assigned.
- H2O + 1-hexadec-9-enoyl-sn-glycerol 3-phosphate <=> 2 H+ + Glycerol-3-phosphate + hexadecenoate in the cytosol. Lysophospholipase L1 (2-acylglycerophosphotidate, n-C16:1) (periplasm) (EC 3.1.1.5), encoded by 930942_._3_._peg_._1287.
- Glycerol-3-phosphate + CDP-1,2-diisotetradecanoylglycerol <=> CMP + Diisotetradecanoylphosphatidylglycerophosphate in the cytosol. isotetradecanoyl-CDPdiacylglycerol:sn-glycerol-3-phosphate 3-phosphatidyltransferase (EC 2.7.8.5), encoded by 930942_._3_._peg_._1148.
- H2O + 1-tetradecanoyl-sn-glycerol 3-phosphate <=> H+ + Glycerol-3-phosphate + Myristic acid in the cytosol. Lysophospholipase L1 (2-acylglycerophosphotidate, n-C14:0) (periplasm) (EC 3.1.1.5), encoded by 930942_._3_._peg_._1287.
- Glycerol-3-phosphate + CDP-1,2-didodecanoylglycerol <=> CMP + Phosphatidylglycerophosphate didodecanoyl in the cytosol. Phosphatidylglycerol synthase (n-C12:0) (EC 2.7.8.5), encoded by 930942_._3_._peg_._1148.
- Glycerol-3-phosphate + CDP-1,2-dihexadec-9-enoylglycerol <=> CMP + Phosphatidylglycerophosphate dihexadec-9-enoyl in the cytosol. Phosphatidylglycerol synthase (n-C16:1) (EC 2.7.8.5), encoded by 930942_._3_._peg_._1148.
- Glycerol-3-phosphate + fa11coa => CoA + 1-isoheptadecanoyl-sn-glycerol 3-phosphate in the cytosol. isoheptadecanoyl-glycerol-3-phosphate O-acyltransferase (EC 2.3.1.15), no gene assigned.
- fa11coa + 1-isoheptadecanoyl-sn-glycerol 3-phosphate => CoA + H+ + 1,2-diisoheptadecanoyl-sn-glycerol 3-phosphate in the cytosol. isoheptadecanoyl-1-acylglycerol-3-phosphate O-acyltransferase (EC 2.3.1.51), no gene assigned.
- ATP + 1,2-Diisoheptadecanoyl-sn-glycerol <=> ADP + 1,2-diisoheptadecanoyl-sn-glycerol 3-phosphate in the cytosol. isoheptadecanoyl-Diacylglycerol kinase (EC 2.7.1.107), encoded by 930942_._3_._peg_._1023.
- CTP + 1,2-diisoheptadecanoyl-sn-glycerol 3-phosphate <=> PPi + H+ + CDP-1,2-diisoheptadecanoylglycerol in the cytosol. isoheptadecanoyl-phosphatidate cytidylyltransferase (EC 2.7.7.41), encoded by 930942_._3_._peg_._1061.
- L-Serine + CDP-1,2-diisoheptadecanoylglycerol => CMP + 2 H+ + Diisoheptadecanoylphosphatidylserine in the cytosol. isoheptadecanoyl-CDPdiacylglycerol-serine O-phosphatidyltransferase (EC 2.7.8.8), no gene assigned.
- 2 H+ + Diisoheptadecanoylphosphatidylserine => CO2 + Diisoheptadecanoylphosphatidylethanolamine in the cytosol. isoheptadecanoyl-phosphatidylserine decarboxylase (EC 4.1.1.65), no gene assigned.
- H2O + 2-Acyl-sn-glycero-3-phosphoethanolamine tetradecanoyl <=> H+ + Glycerophosphoethanolamine + Myristic acid in the cytosol. Lysophospholipase L2 (2-acylglycerophosphoethanolamine, n-C14:0) (EC 3.1.1.5), encoded by 930942_._3_._peg_._1287.
- H2O + 1-Acyl-sn-glycero-3-phosphoethanolamine hexadec-9-enoyl <=> H+ + Glycerophosphoethanolamine + hexadecenoate in the cytosol. Lysophospholipase L1 (2-acylglycerophosphoethanolamine, n-C16:1) (periplasm) (EC 3.1.1.5), encoded by 930942_._3_._peg_._1287.
- H2O + 2-Acyl-sn-glycero-3-phosphoethanolamine dodecanoyl <=> H+ + Glycerophosphoethanolamine + ddca in the cytosol. Lysophospholipase L2 (2-acylglycerophosphoethanolamine, n-C12:0) (EC 3.1.1.5), encoded by 930942_._3_._peg_._1287.
- H2O + L-2-Lysophosphatidylethanolamine <=> H+ + Glycerophosphoethanolamine + octadecenoate in the cytosol. Lysophospholipase L1 (2-acylglycerophosphoethanolamine, n-C18:1) (periplasm) (EC 3.1.1.5), encoded by 930942_._3_._peg_._1287.
- H2O + 2-Acyl-sn-glycero-3-phosphoethanolamine (n-C16:0) <=> H+ + Palmitate + Glycerophosphoethanolamine in the cytosol. Lysophospholipase L2 (2-acylglycerophosphoethanolamine, n-C16:0) (EC 3.1.1.5), encoded by 930942_._3_._peg_._1287.
- H2O + 1-Acyl-sn-glycero-3-phosphoglycerol hexadecanoyl <=> H+ + Palmitate + Glycerophosphoglycerol in the cytosol. Lysophospholipase L1 (2-acylglycerophosphoglycerol, n-C16:0) (periplasm) (EC 3.1.1.5), encoded by 930942_._3_._peg_._1287.
- H2O + 2-Acyl-sn-glycero-3-phosphoglycerol hexadecanoyl <=> H+ + Palmitate + Glycerophosphoglycerol in the cytosol. Lysophospholipase L2 (2-acylglycerophosphoglycerol, n-C16:0) (EC 3.1.1.5), encoded by 930942_._3_._peg_._1287.
- H2O + 1-Acyl-sn-glycero-3-phosphoethanolamine hexadecanoyl <=> H+ + Palmitate + Glycerophosphoethanolamine in the cytosol. Lysophospholipase L1 (2-acylglycerophosphoethanolamine, n-C16:0) (periplasm) (EC 3.1.1.5), encoded by 930942_._3_._peg_._1287.
- H2O + 2-Acyl-sn-glycero-3-phosphoethanolamine octadec-11-enoyl <=> H+ + Glycerophosphoethanolamine + octadecenoate in the cytosol. Lysophospholipase L2 (2-acylglycerophosphoethanolamine, n-C18:1) (EC 3.1.1.5), encoded by 930942_._3_._peg_._1287.
- H2O + 2-Acyl-sn-glycero-3-phosphoethanolamine (n-C18:0) <=> H+ + Glycerophosphoethanolamine + ocdca in the cytosol. Lysophospholipase L2 (2-acylglycerophosphoethanolamine, n-C18:0) (EC 3.1.1.5), encoded by 930942_._3_._peg_._1287.
- H2O + 1-Acyl-sn-glycero-3-phosphoethanolamine tetradecanoyl <=> H+ + Glycerophosphoethanolamine + Myristic acid in the cytosol. Lysophospholipase L1 (2-acylglycerophosphoethanolamine, n-C14:0) (periplasm) (EC 3.1.1.5), encoded by 930942_._3_._peg_._1287.
- H2O + 1-Acyl-sn-glycero-3-phosphoethanolamine dodecanoyl <=> H+ + Glycerophosphoethanolamine + ddca in the cytosol. Lysophospholipase L1 (2-acylglycerophosphoethanolamine, n-C12:0) (periplasm) (EC 3.1.1.5), encoded by 930942_._3_._peg_._1287.
- H2O + 1-Acyl-sn-glycero-3-phosphoethanolamine tetradec-7-enoyl <=> H+ + Glycerophosphoethanolamine + tetradecenoate in the cytosol. Lysophospholipase L1 (2-acylglycerophosphoethanolamine, n-C14:1) (periplasm) (EC 3.1.1.5), encoded by 930942_._3_._peg_._1287.
- H2O + 2-Acyl-sn-glycero-3-phosphoethanolamine hexadec-9-enoyl <=> H+ + Glycerophosphoethanolamine + hexadecenoate in the cytosol. Lysophospholipase L2 (2-acylglycerophosphoethanolamine, n-C16:1) (EC 3.1.1.5), encoded by 930942_._3_._peg_._1287.
- H2O + 1-Acyl-sn-glycero-3-phosphoglycerol hexadec-9-enoyl <=> H+ + Glycerophosphoglycerol + hexadecenoate in the cytosol. Lysophospholipase L1 (2-acylglycerophosphoglycerol, n-C16:1) (periplasm) (EC 3.1.1.5), encoded by 930942_._3_._peg_._1287.
- H2O + 2-Acyl-sn-glycero-3-phosphoglycerol dodecanoyl <=> H+ + ddca + Glycerophosphoglycerol in the cytosol. Lysophospholipase L2 (2-acylglycerophosphoglycerol, n-C12:0) (EC 3.1.1.5), encoded by 930942_._3_._peg_._1287.
- H2O + 1-Acyl-sn-glycero-3-phosphoglycerol dodecanoyl <=> H+ + ddca + Glycerophosphoglycerol in the cytosol. Lysophospholipase L1 (2-acylglycerophosphoglycerol, n-C12:0) (periplasm) (EC 3.1.1.5), encoded by 930942_._3_._peg_._1287.
- H2O + 1-Acyl-sn-glycero-3-phosphoglycerol octadecanoyl <=> H+ + ocdca + Glycerophosphoglycerol in the cytosol. Lysophospholipase L1 (2-acylglycerophosphoglycerol, n-C18:0) (periplasm) (EC 3.1.1.5), encoded by 930942_._3_._peg_._1287.
- H2O + 2-Acyl-sn-glycero-3-phosphoglycerol octadecanoyl <=> H+ + ocdca + Glycerophosphoglycerol in the cytosol. Lysophospholipase L2 (2-acylglycerophosphoglycerol, n-C18:0) (EC 3.1.1.5), encoded by 930942_._3_._peg_._1287.
- 2 H+ + ocdca + 1-octadecanoyl-sn-glycerol 3-phosphate => H2O + 1,2-dioctadecanoyl-sn-glycerol 3-phosphate in the cytosol. Phospholipase A2 (phosphatidate, n-C18:0) (periplasm) (EC 3.1.1.4), no gene assigned.
- CTP + 1,2-dioctadecanoyl-sn-glycerol 3-phosphate <=> PPi + H+ + CDP-1,2-dioctadecanoylglycerol in the cytosol. CDP-diacylglycerol synthetase (n-C18:0) (EC 2.7.7.41), encoded by 930942_._3_._peg_._1061.
- L-Serine + CDP-1,2-dioctadecanoylglycerol => CMP + 2 H+ + phosphatidylserine dioctadecanoyl in the cytosol. Phosphatidylserine syntase (n-C18:0) (EC 2.7.8.8), no gene assigned.
- 2 H+ + phosphatidylserine dioctadecanoyl => CO2 + phosphatidylethanolamine dioctadecanoyl in the cytosol. Phosphatidylserine decarboxylase (n-C18:0) (EC 4.1.1.65), no gene assigned.
- ATP + 1,2-Diacyl-sn-glycerol dioctadecanoyl <=> ADP + 1,2-dioctadecanoyl-sn-glycerol 3-phosphate in the cytosol. diacylglycerol kinase (n-C18:0) (EC 2.7.1.107), encoded by 930942_._3_._peg_._1023.
- H+ + ocdca + 1-Acyl-sn-glycero-3-phosphoglycerol octadecanoyl => H2O + Phosphatidylglycerol dioctadecanoyl in the cytosol. Phospholipase A2 (phosphatidylglycerol, n-C18:0) (periplasm) (EC 3.1.1.4), no gene assigned.
- 2 Phosphatidylglycerol dioctadecanoyl => Glycerol + Stearoylcardiolipin (B. subtilis) in the cytosol. stearoyl-cardiolipin synthase, no gene assigned.
- H2O + 1-Acyl-sn-glycero-3-phosphoglycerol tetradec-7-enoyl <=> H+ + Glycerophosphoglycerol + tetradecenoate in the cytosol. Lysophospholipase L1 (2-acylglycerophosphoglycerol, n-C14:1) (periplasm) (EC 3.1.1.5), encoded by 930942_._3_._peg_._1287.
- H2O + 2-Acyl-sn-glycero-3-phosphoglycerol tetradecanoyl <=> H+ + Glycerophosphoglycerol + Myristic acid in the cytosol. Lysophospholipase L2 (2-acylglycerophosphoglycerol, n-C14:0) (EC 3.1.1.5), encoded by 930942_._3_._peg_._1287.
- H2O + 2-Acyl-sn-glycero-3-phosphoglycerol octadec-11-enoyl <=> H+ + Glycerophosphoglycerol + octadecenoate in the cytosol. Lysophospholipase L2 (2-acylglycerophosphoglycerol, n-C18:1) (EC 3.1.1.5), encoded by 930942_._3_._peg_._1287.
- H2O + 1-Acyl-sn-glycero-3-phosphoglycerol tetradecanoyl <=> H+ + Glycerophosphoglycerol + Myristic acid in the cytosol. Lysophospholipase L1 (2-acylglycerophosphoglycerol, n-C14:0) (periplasm) (EC 3.1.1.5), encoded by 930942_._3_._peg_._1287.
- H2O + 1-Acyl-sn-glycero-3-phosphoglycerol octadec-11-enoyl <=> H+ + Glycerophosphoglycerol + octadecenoate in the cytosol. Lysophospholipase L1 (2-acylglycerophosphoglycerol, n-C18:1) (periplasm) (EC 3.1.1.5), encoded by 930942_._3_._peg_._1287.
- H2O + 2-Acyl-sn-glycero-3-phosphoglycerol hexadec-9-enoyl <=> H+ + Glycerophosphoglycerol + hexadecenoate in the cytosol. Lysophospholipase L2 (2-acylglycerophosphoglycerol, n-C16:1) (EC 3.1.1.5), encoded by 930942_._3_._peg_._1287.
- L-Serine + CDP-1,2-dianteisoheptadecanoylglycerol => CMP + 2 H+ + Dianteisoheptadecanoylphosphatidylserine in the cytosol. anteisoheptadecanoyl-CDPdiacylglycerol-serine O-phosphatidyltransferase (EC 2.7.8.8), no gene assigned.
- 2 H+ + Dianteisoheptadecanoylphosphatidylserine => CO2 + Dianteisoheptadecanoylphosphatidylethanolamine in the cytosol. anteisoheptadecanoyl-phosphatidylserine decarboxylase (EC 4.1.1.65), no gene assigned.
- CoA + 2 H+ + 12-methyl-tetra-decanoyl-ACP <=> fa4coa + ACP in the cytosol. 12-methyl-tetra-decanoyl-ACP:[acyl-carrier-protein] transferase (EC 2.3.1.0), encoded by 930942_._3_._peg_._588.
- CoA + 2 H+ + 12-methyl-tridecanoyl-ACP <=> fa1coa + ACP in the cytosol. 12-methyl-tridecanoyl-ACP:[acyl-carrier-protein] transferase (EC 2.3.1.0), encoded by 930942_._3_._peg_._588.
- CoA + 2 H+ + 15-methyl-hexa-decanoyl-ACP <=> fa11coa + ACP in the cytosol. 15-methyl-hexa-decanoyl-ACP:[acyl-carrier-protein] transferase (EC 2.3.1.0), encoded by 930942_._3_._peg_._588.
- CoA + 2 H+ + 14-methyl-pentadecanoyl-ACP <=> fa6coa + ACP in the cytosol. 14-methyl-pentadecanoyl-ACP:[acyl-carrier-protein] transferase (EC 2.3.1.0), encoded by 930942_._3_._peg_._588.
- Isovaleryl-CoA + ACP <=> CoA + H+ + isovaleryl-ACP in the cytosol. 3-methylbutanoyl-CoA:[acyl-carrier-protein] transferase (EC 2.3.1.0), encoded by 930942_._3_._peg_._588.
- Malonyl-acyl-carrierprotein- + isovaleryl-ACP => CO2 + ACP + 5-methyl-3-oxo-hexanoyl-ACP in the cytosol. 3-methylbutanoyl-ACP:malonyl-[acyl-carrier-protein] C-acyltransferase (decarboxylating) (EC 2.3.1.0), encoded by (930942_._3_._peg_._536 or 930942_._3_._peg_._586) and 930942_._3_._peg_._590.
- NADPH + H+ + 5-methyl-3-oxo-hexanoyl-ACP => NADP + 5-methyl-3-hydroxy-hexanoyl-ACP in the cytosol. 5-methyl-3-oxo-hexanoyl-ACP:NADP+ oxidoreductase (EC 1.1.1.0), no gene assigned.
- 5-methyl-3-hydroxy-hexanoyl-ACP => H2O + 5-methyl-trans-hex-2-enoyl-ACP in the cytosol. 5-methyl-3-hydroxy-hexanoyl-ACP hydro-lyase (EC 4.2.1.0), no gene assigned.
- NADH + H+ + 5-methyl-trans-hex-2-enoyl-ACP => NAD + 5-methyl-hexanoyl-ACP in the cytosol. 5-methyl-trans-hex-2-enoyl-ACP:NAD+ oxidoreductase (A-specific) (EC 1.3.1.0), encoded by 930942_._3_._peg_._596.
- Malonyl-acyl-carrierprotein- + 5-methyl-hexanoyl-ACP => CO2 + ACP + 7-methyl-3-oxo-octanoyl-ACP in the cytosol. 5-methyl-hexanoyl-ACP:malonyl-[acyl-carrier-protein] C-acyltransferase (decarboxylating) (EC 2.3.1.0), encoded by (930942_._3_._peg_._536 or 930942_._3_._peg_._586) and 930942_._3_._peg_._590.
- NADPH + H+ + 7-methyl-3-oxo-octanoyl-ACP => NADP + 7-methyl-3-hydroxy-octanoyl-ACP in the cytosol. 7-methyl-3-oxo-octanoyl-ACP:NADP+ oxidoreductase (EC 1.1.1.0), no gene assigned.
- 7-methyl-3-hydroxy-octanoyl-ACP => H2O + 7-methyl-trans-oct-2-enoyl-ACP in the cytosol. 7-methyl-3-hydroxy-octanoyl-ACP hydro-lyase (EC 4.2.1.0), no gene assigned.
- NADH + H+ + 7-methyl-trans-oct-2-enoyl-ACP => NAD + 7-methyl-octanoyl-ACP in the cytosol. 7-methyl-trans-oct-2-enoyl-ACP:NAD+ oxidoreductase (A-specific) (EC 1.3.1.0), encoded by 930942_._3_._peg_._596.
- Malonyl-acyl-carrierprotein- + 7-methyl-octanoyl-ACP => CO2 + ACP + 9-methyl-3-oxo-decanoyl-ACP in the cytosol. 7-methyl-octanoyl-ACP:malonyl-[acyl-carrier-protein] C-acyltransferase (decarboxylating) (EC 2.3.1.0), encoded by (930942_._3_._peg_._536 or 930942_._3_._peg_._586) and 930942_._3_._peg_._590.
- NADPH + H+ + 9-methyl-3-oxo-decanoyl-ACP => NADP + 9-methyl-3-hydroxy-decanoyl-ACP in the cytosol. 9-methyl-3-oxo-decanoyl-ACP:NADP+ oxidoreductase (EC 1.1.1.0), no gene assigned.
- 9-methyl-3-hydroxy-decanoyl-ACP => H2O + 9-methyl-trans-dec-2-enoyl-ACP in the cytosol. 9-methyl-3-hydroxy-decanoyl-ACP hydro-lyase (EC 4.2.1.0), no gene assigned.
- NADH + H+ + 9-methyl-trans-dec-2-enoyl-ACP => NAD + 9-methyl-decanoyl-ACP in the cytosol. 9-methyl-trans-dec-2-enoyl-ACP:NAD+ oxidoreductase (A-specific) (EC 1.3.1.0), encoded by 930942_._3_._peg_._596.
- Malonyl-acyl-carrierprotein- + 9-methyl-decanoyl-ACP => CO2 + ACP + 11-methyl-3-oxo-dodecanoyl-ACP in the cytosol. 9-methyl-decanoyl-ACP:malonyl-[acyl-carrier-protein] C-acyltransferase (decarboxylating) (EC 2.3.1.0), encoded by (930942_._3_._peg_._536 or 930942_._3_._peg_._586) and 930942_._3_._peg_._590.
- NADPH + H+ + 11-methyl-3-oxo-dodecanoyl-ACP => NADP + 11-methyl-3-hydroxy-dodecanoyl-ACP in the cytosol. 11-methyl-3-oxo-dodecanoyl-ACP:NADP+ oxidoreductase (EC 1.1.1.0), no gene assigned.
- 11-methyl-3-hydroxy-dodecanoyl-ACP => H2O + 11-methyl-trans-dodec-2-enoyl-ACP in the cytosol. 11-methyl-3-hydroxy-dodecanoyl-ACP hydro-lyase (EC 4.2.1.0), no gene assigned.
- NADH + H+ + 11-methyl-trans-dodec-2-enoyl-ACP => NAD + 11-methyl-dodecanoyl-ACP in the cytosol. 11-methyl-trans-dodec-2-enoyl-ACP:NAD+ oxidoreductase (A-specific) (EC 1.3.1.0), encoded by 930942_._3_._peg_._596.
- Malonyl-acyl-carrierprotein- + 11-methyl-dodecanoyl-ACP => CO2 + ACP + 13-methyl-3-oxo-tetra-decanoyl-ACP in the cytosol. 11-methyl-dodecanoyl-ACP:malonyl-[acyl-carrier-protein] C-acyltransferase (decarboxylating) (EC 2.3.1.0), encoded by (930942_._3_._peg_._536 or 930942_._3_._peg_._586) and 930942_._3_._peg_._590.
- NADPH + H+ + 13-methyl-3-oxo-tetra-decanoyl-ACP => NADP + 13-methyl-3-hydroxy-tetra-decanoyl-ACP in the cytosol. 13-methyl-3-oxo-tetra-decanoyl-ACP:NADP+ oxidoreductase (EC 1.1.1.0), no gene assigned.
- 13-methyl-3-hydroxy-tetra-decanoyl-ACP => H2O + 13-methyl-trans-tetra-dec-2-enoyl-ACP in the cytosol. 13-methyl-3-hydroxy-tetra-decanoyl-ACP hydro-lyase (EC 4.2.1.0), no gene assigned.
- NADH + H+ + 13-methyl-trans-tetra-dec-2-enoyl-ACP => NAD + 13-methyl-tetra-decanoyl-ACP in the cytosol. 13-methyl-trans-tetra-dec-2-enoyl-ACP:NAD+ oxidoreductase (A-specific) (EC 1.3.1.0), encoded by 930942_._3_._peg_._596.
- Malonyl-acyl-carrierprotein- + 13-methyl-tetra-decanoyl-ACP => CO2 + ACP + 15-methyl-3-oxo-hexa-decanoyl-ACP in the cytosol. 13-methyl-tetra-decanoyl-ACP:malonyl-[acyl-carrier-protein] C-acyltransferase (decarboxylating) (EC 2.3.1.0), encoded by (930942_._3_._peg_._536 or 930942_._3_._peg_._586) and 930942_._3_._peg_._590.
- NADPH + H+ + 15-methyl-3-oxo-hexa-decanoyl-ACP => NADP + 15-methyl-3-hydroxy-hexa-decanoyl-ACP in the cytosol. 15-methyl-3-oxo-hexa-decanoyl-ACP:NADP+ oxidoreductase (EC 1.1.1.0), no gene assigned.
- 15-methyl-3-hydroxy-hexa-decanoyl-ACP => H2O + 15-methyl-trans-hexa-dec-2-enoyl-ACP in the cytosol. 15-methyl-3-hydroxy-hexa-decanoyl-ACP hydro-lyase (EC 4.2.1.0), no gene assigned.
- NADH + H+ + 15-methyl-trans-hexa-dec-2-enoyl-ACP => NAD + 15-methyl-hexa-decanoyl-ACP in the cytosol. 15-methyl-trans-hexa-dec-2-enoyl-ACP:NAD+ oxidoreductase (A-specific) (EC 1.3.1.0), encoded by 930942_._3_._peg_._596.
- NADPH + H+ + 4-methyl-3-oxo-hexanoyl-ACP => NADP + 4-methyl-3-hydroxy-hexanoyl-ACP in the cytosol. 4-methyl-3-oxo-hexanoyl-ACP:NADP+ oxidoreductase (EC 1.1.1.0), no gene assigned.
- 4-methyl-3-hydroxy-hexanoyl-ACP => H2O + 4-methyl-trans-hex-2-enoyl-ACP in the cytosol. 4-methyl-3-hydroxy-hexanoyl-ACP hydro-lyase (EC 4.2.1.0), no gene assigned.
- NADH + H+ + 4-methyl-trans-hex-2-enoyl-ACP => NAD + 4-methyl-hexanoyl-ACP in the cytosol. 4-methyl-trans-hex-2-enoyl-ACP:NAD+ oxidoreductase (A-specific) (EC 1.3.1.0), encoded by 930942_._3_._peg_._596.
- Malonyl-acyl-carrierprotein- + 4-methyl-hexanoyl-ACP => CO2 + ACP + 6-methyl-3-oxo-octanoyl-ACP in the cytosol. 4-methyl-hexanoyl-ACP:malonyl-[acyl-carrier-protein] C-acyltransferase (decarboxylating) (EC 2.3.1.0), encoded by (930942_._3_._peg_._536 or 930942_._3_._peg_._586) and 930942_._3_._peg_._590.
- NADPH + H+ + 6-methyl-3-oxo-octanoyl-ACP => NADP + 6-methyl-3-hydroxy-octanoyl-ACP in the cytosol. 6-methyl-3-oxo-octanoyl-ACP:NADP+ oxidoreductase (EC 1.1.1.0), no gene assigned.
- 6-methyl-3-hydroxy-octanoyl-ACP => H2O + 6-methyl-trans-oct-2-enoyl-ACP in the cytosol. 6-methyl-3-hydroxy-octanoyl-ACP hydro-lyase (EC 4.2.1.0), no gene assigned.
- NADH + H+ + 6-methyl-trans-oct-2-enoyl-ACP => NAD + 6-methyl-octanoyl-ACP in the cytosol. 6-methyl-trans-oct-2-enoyl-ACP:NAD+ oxidoreductase (A-specific) (EC 1.3.1.0), encoded by 930942_._3_._peg_._596.
- Malonyl-acyl-carrierprotein- + 6-methyl-octanoyl-ACP => CO2 + ACP + 8-methyl-3-oxo-decanoyl-ACP in the cytosol. 6-methyl-octanoyl-ACP:malonyl-[acyl-carrier-protein] C-acyltransferase (decarboxylating) (EC 2.3.1.0), encoded by (930942_._3_._peg_._536 or 930942_._3_._peg_._586) and 930942_._3_._peg_._590.